One subsystem of iMS837_LA_annotated (SBGlab/GEM-Synechococcus-elongatus-PCC-7942-iMS837), a genome-scale metabolic model of Synechococcus elongatus PCC 7942 = FACHB-805: 12 reactions and 21 genes.
The model file names no subsystems; reactions are grouped by the subsystem or pathway that their identifiers have in BiGG, VMH, KEGG or MetaCyc, so a group may be only a fragment of its pathway.

reaction | equation | compartment | EC | gene rule | PMID
UDP-N-acetylglucosamine acyltransferase (Synechococcus elongatus 7942) | (3R)-3-Hydroxypalmitoyl-[acyl-carrier protein] + UDP-N-acetyl-D-glucosamine -> Acyl-carrier protein + UDP-3-O-(3-hydroxyhexadecanoyl)-N-acetylglucosamine | cytosol | - | Synpcc7942_0931 or Synpcc7942_2371 | -
UDP-3-O-acetylglucosamine deacetylase (Synechococcus elongatus 7942) | H2O + UDP-3-O-(3-hydroxyhexadecanoyl)-N-acetylglucosamine -> Acetate + UDP-3-O-(3-hydroxyhexadecanoyl)-D-glucosamine | cytosol | - | Synpcc7942_0929 | -
UDP-3-O-(3-hydroxypalmitoyl)glucosamine acyltransferase (Synechococcus elongatus 7942) | (3R)-3-Hydroxypalmitoyl-[acyl-carrier protein] + UDP-3-O-(3-hydroxyhexadecanoyl)-D-glucosamine -> Acyl-carrier protein + H+ + UDP-2,3-bis(3-hydroxyhexadecanoyl)glucosamine | cytosol | - | Synpcc7942_1449 | -
Lipid A disaccaride synthase (Synechococcus elongatus 7942) | 2,3-Bis(3-hydroxyhexadecanoyl)-beta-D-glucosaminyl 1-phosphate + UDP-2,3-bis(3-hydroxyhexadecanoyl)glucosamine -> H+ + Lipid A Disaccharide (cyanobacterial) + UDP | cytosol | - | Synpcc7942_0932 and Synpcc7942_1378 | -
UDP-sugar hydrolase (Synechococcus elongatus 7942) | H2O + UDP-2,3-bis(3-hydroxyhexadecanoyl)glucosamine -> 2 H+ + 2,3-Bis(3-hydroxyhexadecanoyl)-beta-D-glucosaminyl 1-phosphate + UMP | cytosol | - | - | -
UDP-N-acetyl-D-mannosamine transferase | UDP-N-acetyl-D-mannosamine + Undecaprenyl diphospho N-acetyl-glucosamine -> H+ + UDP + Undecaprenyl-diphospho-N-acetylglucosamine-N-acetylmannosamine | cytosol | - | Synpcc7942_1651 | -
Inner core lipid A biosynthesis | 0.3128 GDP-L-fucose + 0.0865 KDO-lipid IV A (Synechococcus elongatus 7942) + 0.0558 Undecaprenyl-diphospho-N-acetylglucosamine-N-acetylmannosamine -> 0.3128 GDP + Inner core oligosaccharide lipid A (Synechococcus elongatus 7942) + 0.0558 di-trans,poly-cis-Undecaprenyl diphosphate | cytosol | - | Synpcc7942_2339 and Synpcc7942_1884 and Synpcc7942_2025 and Synpcc7942_2026 and Synpcc7942_2027 and Synpcc7942_2028 | -
Inner core lipid A transport (periplasm) | ATP [cytosol] + H2O [cytosol] + Inner core oligosaccharide lipid A (Synechococcus elongatus 7942) [cytosol] -> ADP [cytosol] + H+ [cytosol] + Inner core oligosaccharide lipid A (Synechococcus elongatus 7942) [periplasm] + Orthophosphate [cytosol] | several | - | Synpcc7942_0082 | -
O-antigen ligation (periplasm) | Inner core oligosaccharide lipid A (Synechococcus elongatus 7942) + O-antigen oligosaccharide (Synechococcus elongatus 7942) -> O-antigen bound to core oligosaccharide lipid A (Synechococcus elongatus 7942) + H2O | periplasm | - | Synpcc7942_1244 and Synpcc7942_1126 | -
O-antigen LPS transport (extracellular) | ATP [cytosol] + O-antigen bound to core oligosaccharide lipid A (Synechococcus elongatus 7942) [periplasm] + H2O [cytosol] -> ADP [cytosol] + O-antigen bound to core oligosaccharide lipid A (Synechococcus elongatus 7942) [extracellular] + H+ [cytosol] + Orthophosphate [cytosol] | several | - | - | -
O-antigen synthesis (Synechococcus elongatus 7942) | 2.2481 GDP-mannose + 0.0999 UDP-glucose + 0.2775 UDP-D-galactose -> 2.2481 GDP + 2.6255 H+ + O-antigen oligosaccharide (Synechococcus elongatus 7942) + 0.3774 UDP | cytosol | - | Synpcc7942_0281 and Synpcc7942_1901 and Synpcc7942_1902 and Synpcc7942_1903 and Synpcc7942_1887 | -
O-antigen transport (periplasm) | ATP [cytosol] + H2O [cytosol] + O-antigen oligosaccharide (Synechococcus elongatus 7942) [cytosol] -> ADP [cytosol] + H+ [cytosol] + O-antigen oligosaccharide (Synechococcus elongatus 7942) [periplasm] + Orthophosphate [cytosol] | several | - | Synpcc7942_1244 and Synpcc7942_1126 | -

Subsystem: Lipopolysaccharide/O-antigen Biosynthesis